Nitrotoluene degradation in Gordonia polyisoprenivorans (strain DSM 44266 / VH2)
Subsystem of Path2Models BMID000000140683, a genome-scale metabolic model of Gordonia polyisoprenivorans (strain DSM 44266 / VH2). It holds 1 reaction and 2 genes.
The model assigns no subsystems; reactions are grouped by the KEGG pathway of their KEGG reaction, so a group may be only a fragment of its pathway. Arrows are two-way because the pipeline did not curate directions.

1. R08034 (MNXR17778_i), EC 1.12.7.2, 1.12.99.6, 1.2.7.1, 1.2.7.4, 1.2.99.2, 2.1.1.245
   2,4-Diamino-6-nitrotoluene ⇌ 2,4-Diamino-6-hydroxylaminotoluene  (intracellular)
   Genes: GPOL_RS00520 [GPOL_c01030] or GPOL_RS00525 [GPOL_c01040]

Genes: GPOL_RS00520, GPOL_RS00525